Organism: Homo sapiens
Category: Metabolite Pathway / Metabolic

Description
A triglyceride (TG, triacylglycerol, TAG, or triacylglyceride) is an ester derived from glycerol and three fatty acids. Triglycerides are the main constituents of body fat in humans and other animals, as well as vegetable fat. They are also present in the blood to enable the bidirectional transference of adipose fat and blood glucose from the liver, and are a major component of human skin oils. (Wikipedia) De novo biosynthesis of triglycerides is also known as the phosphatidic acid pathway, and it is mainly associated with the liver and adipose tissue. All membrane-localized enzymes are coloured dark green in the image. First, dihydroxyacetone phosphate (or glycerone phosphate) from glycolysis is used by the cytosolic enzyme glycerol-3-phosphate dehydrogenase [NAD(+)] to synthesize sn-glycerol 3-phosphate. Second, the mitochondrial outer membrane enzyme glycerol-3-phosphate acyltransferase esterifies an acyl-group to the sn-1 position of sn-glycerol 3-phosphate to form 1-acyl-sn-glycerol 3-phosphate (lysophosphatidic acid or LPA). The next three steps are localized to the endoplasmic reticulum membrane. The enzyme 1-acyl-sn-glycerol-3-phosphate acyltransferase converts LPA into phosphatidic acid (1,2-diacyl-sn-glycerol 3-phosphate) by esterifying an acyl-group to the sn-2 position of the glycerol backbone. Next, magnesium-dependent phosphatidate phosphatase catalyzes the conversion of phosphatidic acid into diacylglycerol. Last, the enzyme diacylglycerol O-acyltransferase synthesizes triacylglycerol from diacylglycerol and a fatty acyl-CoA.

Reactions
1. NADH + Dihydroxyacetone phosphate + Hydrogen Ion => NAD + Glycerol 3-phosphate; enzyme: Glycerol-3-phosphate dehydrogenase [NAD(+)], cytoplasmic (GPD1)
2. Palmityl-CoA + Glycerol 3-phosphate => Coenzyme A + LPA(16:0/0:0); enzyme: Glycerol-3-phosphate acyltransferase 1, mitochondrial (GPAM)
3. LPA(16:0/0:0) + Eicosadienoyl-CoA => Coenzyme A + PA(16:0/20:2(11Z,14Z)); enzyme: 1-acyl-sn-glycerol-3-phosphate acyltransferase alpha (AGPAT1)
4. Water + PA(16:0/20:2(11Z,14Z)) => DG(16:0/20:2(11Z,14Z)/0:0) + Phosphate; enzyme: Phosphatidate phosphatase LPIN1 (LPIN1)
5. Linoleoyl-CoA + DG(16:0/20:2(11Z,14Z)/0:0) => Coenzyme A + TG(16:0/20:2(11Z,14Z)/18:2(9Z,12Z)); enzyme: Diacylglycerol O-acyltransferase 1 (DGAT1)

Linked pathways
Glycolysis via Dihydroxyacetone phosphate

Proteins
1-acyl-sn-glycerol-3-phosphate acyltransferase alpha (AGPAT1, Q99943); Diacylglycerol O-acyltransferase 1 (DGAT1, O75907); Glycerol-3-phosphate acyltransferase 1, mitochondrial (GPAM, Q9HCL2); Glycerol-3-phosphate dehydrogenase [NAD(+)], cytoplasmic (GPD1, P21695); Phosphatidate phosphatase LPIN1 (LPIN1, Q14693)

Metabolites
Coenzyme A; DG(16:0/20:2(11Z,14Z)/0:0); Dihydroxyacetone phosphate; Eicosadienoyl-CoA; Glycerol 3-phosphate; Hydrogen Ion; LPA(16:0/0:0); Linoleoyl-CoA; NAD; NADH; PA(16:0/20:2(11Z,14Z)); Palmityl-CoA; Phosphate; TG(16:0/20:2(11Z,14Z)/18:2(9Z,12Z)); Water

References
PMID 18238778, PMID 21873652, PMID 16214399, PMID 8944226, PMID 24549054, PMID 7772607, PMID 14702039, PMID 17974005

Pathway: De Novo Triacylglycerol Biosynthesis TG(16:0/20:2(11Z,14Z)/18:2(9Z,12Z)) (SMP0032763, PW033663)